Arginine biosynthesis in Saccharomyces cerevisiae S288C
Subsystem of The Consensus Genome-Scale Metabolic Model of Yeast (hongzhonglu/digital_cell_course), a genome-scale metabolic model of Saccharomyces cerevisiae S288C. It holds 8 reactions and 7 genes.

1. acetylglutamate kinase, EC 1.2.1.38, 2.7.2.8
   ATP + N-acetyl-L-glutamate -> ADP + N-acetyl-L-gamma-glutamyl phosphate  (mitochondrion)
   Genes: ARG56

2. N-acetyl-g-glutamyl-phosphate reductase, EC 1.2.1.38, 2.7.2.8
   H+ + N-acetyl-L-gamma-glutamyl phosphate + NADPH -> 2-acetamido-5-oxopentanoate + NADP(+) + phosphate  (mitochondrion)
   Genes: ARG56

3. acteylornithine transaminase, EC 2.6.1.11
   2-acetamido-5-oxopentanoate + L-glutamate -> 2-oxoglutarate + N(2)-acetyl-L-ornithine  (mitochondrion)
   Genes: ARG8

4. ornithine transacetylase, EC 2.3.1.1, 2.3.1.35
   L-glutamate + N(2)-acetyl-L-ornithine -> N-acetyl-L-glutamate + ornithine  (mitochondrion)
   Genes: ARG7

5. arginase, EC 3.5.3.1
   H2O + L-arginine -> ornithine + urea  (cytoplasm)
   Genes: CAR1

6. ornithine carbamoyltransferase, EC 2.1.3.3
   carbamoyl phosphate + ornithine -> H+ + L-citrulline + phosphate  (cytoplasm)
   Genes: ARG3

7. argininosuccinate synthase, EC 6.3.4.5
   ATP + L-aspartate + L-citrulline <-> (N(omega)-L-arginino)succinic acid + AMP + diphosphate + H+  (cytoplasm)
   Genes: ARG1
   Evidence: PMID 35347
   Note: MetaNetX ID curated (PR #220)

8. argininosuccinate lyase, EC 4.3.2.1
   (N(omega)-L-arginino)succinic acid <-> fumarate + L-arginine  (cytoplasm)
   Genes: ARG4
   Note: MetaNetX ID curated (PR #220)